Biosynthesis of cofactors - Commensalibacter melissae AMU001 (part 1 of 2)
KEGG pathway coq01240
Organism: Commensalibacter melissae AMU001 (Prokaryotes > Bacteria > Alphaproteobacteria > Commensalibacter)
Genes are placed on KEGG's reference pathway by orthology. The organism may not use every step.
Class: Pathway map

Cobalamin biosynthesis, cobyrinate a,c-diamide => cobalamin (module M00122, complete in this genome):
1) Cob(II)yrinate a,c diamide => Adenosyl cobyrinate a,c diamide. 2 ATP + 2 Cob(II)yrinate a,c diamide + [Reduced NADPH---hemoprotein reductase] <=> 2 Triphosphate + 2 Adenosyl cobyrinate a,c diamide + [Oxidized NADPH---hemoprotein reductase] (R12184, EC 2.5.1.17). Catalysed by cob(I)alamin adenosyltransferase: cobO (D9V35_07615).
2) Adenosyl cobyrinate a,c diamide => Adenosyl cobyrinate hexaamide. Adenosyl cobyrinate a,c diamide + 4 L-Glutamine + 4 ATP + 4 H2O <=> Adenosyl cobyrinate hexaamide + 4 L-Glutamate + 4 Orthophosphate + 4 ADP (R05225, EC 6.3.5.10). Catalysed by adenosylcobyric acid synthase: D9V35_07610.
3) Adenosyl cobyrinate hexaamide => Adenosyl cobinamide. ATP + Adenosyl cobyrinate hexaamide + (R)-1-Aminopropan-2-ol <=> ADP + Orthophosphate + Adenosyl cobinamide (R07302, EC 6.3.1.10). Catalysed by cobalamin biosynthesis protein CobC: D9V35_07600; adenosylcobinamide-phosphate synthase: cobD (D9V35_07605).
4) Adenosyl cobinamide => Adenosyl cobinamide phosphate. Adenosyl cobinamide + ATP <=> Adenosyl cobinamide phosphate + ADP (R05221, EC 2.7.1.156). Catalysed by adenosylcobinamide kinase / adenosylcobinamide-phosphate guanylyltransferase: D9V35_07620. Alternatively: Adenosyl cobinamide + GTP <=> Adenosyl cobinamide phosphate + GDP (R06558, EC 2.7.1.156). Catalysed by adenosylcobinamide kinase / adenosylcobinamide-phosphate guanylyltransferase: D9V35_07620.
  Alternative to steps 3-4: Adenosyl cobyrinate hexaamide => Adenosyl cobinamide phosphate. Adenosyl cobyrinate hexaamide + D-1-Aminopropan-2-ol O-phosphate + ATP <=> Adenosyl cobinamide phosphate + ADP + Orthophosphate (R06529, EC 6.3.1.10). Catalysed by cobalamin biosynthesis protein CobC: D9V35_07600; adenosylcobinamide-phosphate synthase: cobD.
5) Adenosyl cobinamide phosphate => Adenosine-GDP-cobinamide. Adenosyl cobinamide phosphate + GTP <=> Adenosine-GDP-cobinamide + Diphosphate (R05222, EC 2.7.7.62). Catalysed by adenosylcobinamide kinase / adenosylcobinamide-phosphate guanylyltransferase: D9V35_07620.
6) New starting compound: Dimethylbenzimidazole => N1-(5-Phospho-alpha-D-ribosyl)-5,6-dimethylbenzimidazole. Nicotinate D-ribonucleotide + Dimethylbenzimidazole <=> Nicotinate + N1-(5-Phospho-alpha-D-ribosyl)-5,6-dimethylbenzimidazole + H+ (R04148, EC 2.4.2.21). Catalysed by nicotinate-nucleotide--dimethylbenzimidazole phosphoribosyltransferase: D9V35_07730.
7) N1-(5-Phospho-alpha-D-ribosyl)-5,6-dimethylbenzimidazole => alpha-Ribazole. N1-(5-Phospho-alpha-D-ribosyl)-5,6-dimethylbenzimidazole + H2O <=> alpha-Ribazole + Orthophosphate (R04594, EC 3.1.3.73). Catalysed by alpha-ribazole phosphatase: D9V35_07740, D9V35_08595.
8) Adenosine-GDP-cobinamide + alpha-Ribazole => Cobamide coenzyme. Cobamide coenzyme + GMP <=> Adenosine-GDP-cobinamide + alpha-Ribazole (R05223, EC 2.7.8.26). Catalysed by adenosylcobinamide-GDP ribazoletransferase: cobS (D9V35_07735).

Pimeloyl-ACP biosynthesis, BioC-BioH pathway, malonyl-ACP => pimeloyl-ACP (module M00572, complete in this genome):
1) Malonyl-[acyl-carrier protein] => Malonyl-[acp] methyl ester. S-Adenosyl-L-methionine + Malonyl-[acyl-carrier protein] <=> S-Adenosyl-L-homocysteine + Malonyl-[acp] methyl ester (R09543, EC 2.1.1.197). Catalysed by malonyl-CoA O-methyltransferase: bioD (D9V35_04915).
2) Malonyl-[acp] methyl ester => 3-Ketoglutaryl-[acp] methyl ester. Malonyl-[acp] methyl ester + Malonyl-[acyl-carrier protein] <=> 3-Ketoglutaryl-[acp] methyl ester + CO2 + Acyl-carrier protein (R10115, EC 2.3.1.179). Catalysed by 3-oxoacyl-[acyl-carrier-protein] synthase II: fabF (D9V35_08085).
3) 3-Ketoglutaryl-[acp] methyl ester => 3-Hydroxyglutaryl-[acp] methyl ester. 3-Ketoglutaryl-[acp] methyl ester + NADPH + H+ <=> 3-Hydroxyglutaryl-[acp] methyl ester + NADP+ (R10116, EC 1.1.1.100). Catalysed by 3-oxoacyl-[acyl-carrier protein] reductase: D9V35_08095.
4) 3-Hydroxyglutaryl-[acp] methyl ester => Enoylglutaryl-[acp] methyl ester. 3-Hydroxyglutaryl-[acp] methyl ester <=> Enoylglutaryl-[acp] methyl ester + H2O (R10117, EC 4.2.1.59). Catalysed by 3-hydroxyacyl-[acyl-carrier-protein] dehydratase: fabZ (D9V35_05555).
5) Enoylglutaryl-[acp] methyl ester => Glutaryl-[acp] methyl ester. Enoylglutaryl-[acp] methyl ester + NADPH + H+ <=> Glutaryl-[acp] methyl ester + NADP+ (R10118, EC 1.3.1.10). Catalysed by enoyl-[acyl-carrier protein] reductase I: fabI (D9V35_00065).
6) Glutaryl-[acp] methyl ester => 3-Ketopimeloyl-[acp] methyl ester. Glutaryl-[acp] methyl ester + Malonyl-[acyl-carrier protein] <=> 3-Ketopimeloyl-[acp] methyl ester + CO2 + Acyl-carrier protein (R10119, EC 2.3.1.179). Catalysed by 3-oxoacyl-[acyl-carrier-protein] synthase II: fabF.
7) 3-Ketopimeloyl-[acp] methyl ester => 3-Hydroxypimeloyl-[acp] methyl ester. 3-Ketopimeloyl-[acp] methyl ester + NADPH + H+ <=> 3-Hydroxypimeloyl-[acp] methyl ester + NADP+ (R10120, EC 1.1.1.100). Catalysed by 3-oxoacyl-[acyl-carrier protein] reductase: D9V35_08095.
8) 3-Hydroxypimeloyl-[acp] methyl ester => Enoylpimeloyl-[acp] methyl ester. 3-Hydroxypimeloyl-[acp] methyl ester <=> Enoylpimeloyl-[acp] methyl ester + H2O (R10121, EC 4.2.1.59). Catalysed by 3-hydroxyacyl-[acyl-carrier-protein] dehydratase: fabZ.
9) Enoylpimeloyl-[acp] methyl ester => Pimeloyl-[acyl-carrier protein] methyl ester. Enoylpimeloyl-[acp] methyl ester + NADPH + H+ <=> Pimeloyl-[acyl-carrier protein] methyl ester + NADP+ (R10122, EC 1.3.1.10). Catalysed by enoyl-[acyl-carrier protein] reductase I: fabI.
10) Pimeloyl-[acyl-carrier protein] methyl ester => Pimeloyl-[acyl-carrier protein]. Pimeloyl-[acyl-carrier protein] methyl ester + H2O <=> Pimeloyl-[acyl-carrier protein] + Methanol (R09725, EC 3.1.1.85). Catalysed by pimeloyl-[acyl-carrier protein] methyl ester esterase: D9V35_04920.

Pyrimidine ribonucleotide biosynthesis, UMP => UDP/UTP,CDP/CTP (module M00052, complete in this genome):
1) UMP <=> UDP. ATP + UMP <=> ADP + UDP (R00158, EC 2.7.4.22). Catalysed by uridylate kinase: D9V35_05600.
2) UDP <=> UTP. ATP + UDP <=> ADP + UTP (R00156, EC 2.7.4.6). Catalysed by nucleoside-diphosphate kinase: D9V35_05690.
3) UTP => CTP. ATP + UTP + Ammonia <=> ADP + Orthophosphate + CTP (R00571, EC 6.3.4.2). Catalysed by CTP synthase: D9V35_04885. Alternatively: ATP + UTP + L-Glutamine + H2O <=> ADP + Orthophosphate + CTP + L-Glutamate (R00573, EC 6.3.4.2). Catalysed by CTP synthase: D9V35_04885.
4) CTP <=> CDP. ATP + CDP <=> ADP + CTP (R00570, EC 2.7.4.6). Catalysed by nucleoside-diphosphate kinase: D9V35_05690.

NAD biosynthesis, aspartate => quinolinate => NAD (module M00115, complete in this genome):
1) L-Aspartate => Iminoaspartate. L-Aspartate + Oxygen <=> Iminoaspartate + Hydrogen peroxide (R00481, EC 1.4.3.16). Catalysed by L-aspartate oxidase: D9V35_01840.
2) Iminoaspartate => Quinolinate. Quinolinate + 2 H2O + Orthophosphate <=> Iminoaspartate + Glycerone phosphate (R04292, EC 2.5.1.72). Catalysed by quinolinate synthase: nadA (D9V35_01835).
3) Quinolinate => Nicotinate D-ribonucleotide. Nicotinate D-ribonucleotide + Diphosphate + CO2 <=> Quinolinate + 5-Phospho-alpha-D-ribose 1-diphosphate (R03348, EC 2.4.2.19). Catalysed by nicotinate-nucleotide pyrophosphorylase (carboxylating): D9V35_01845.
4) Nicotinate D-ribonucleotide => Deamino-NAD+. ATP + Nicotinate D-ribonucleotide <=> Diphosphate + Deamino-NAD+ (R03005, EC 2.7.7.18). Catalysed by nicotinate-nucleotide adenylyltransferase: D9V35_01080.
5) Deamino-NAD+ => NAD+. ATP + Deamino-NAD+ + L-Glutamine + H2O <=> AMP + Diphosphate + NAD+ + L-Glutamate (R00257, EC 6.3.5.1). Catalysed by NAD+ synthase (glutamine-hydrolysing): D9V35_07470.

Coenzyme A biosynthesis, pantothenate => CoA (module M00120, complete in this genome):
1) Pantothenate => D-4'-Phosphopantothenate. ATP + Pantothenate <=> ADP + D-4'-Phosphopantothenate (R03018, EC 2.7.1.33). Catalysed by type III pantothenate kinase: D9V35_04280.
2) D-4'-Phosphopantothenate => (R)-4'-Phosphopantothenoyl-L-cysteine. CTP + D-4'-Phosphopantothenate + L-Cysteine <=> CMP + Diphosphate + (R)-4'-Phosphopantothenoyl-L-cysteine (R04231, EC 6.3.2.5). Catalysed by phosphopantothenoylcysteine decarboxylase / phosphopantothenate---cysteine ligase: coaBC (D9V35_04580).
3) (R)-4'-Phosphopantothenoyl-L-cysteine => Pantetheine 4'-phosphate. (R)-4'-Phosphopantothenoyl-L-cysteine <=> Pantetheine 4'-phosphate + CO2 (R03269, EC 4.1.1.36). Catalysed by phosphopantothenoylcysteine decarboxylase / phosphopantothenate---cysteine ligase: coaBC.
4) Pantetheine 4'-phosphate => Dephospho-CoA. ATP + Pantetheine 4'-phosphate <=> Diphosphate + Dephospho-CoA (R03035, EC 2.7.7.3). Catalysed by pantetheine-phosphate adenylyltransferase: D9V35_03580.
5) Dephospho-CoA => CoA. ATP + Dephospho-CoA <=> ADP + CoA (R00130, EC 2.7.1.24). Catalysed by dephospho-CoA kinase: coaE (D9V35_05040).

Biotin biosynthesis, pimeloyl-ACP/CoA => biotin (module M00123, complete in this genome):
1) Pimeloyl-[acyl-carrier protein] => 8-Amino-7-oxononanoate. Pimeloyl-[acyl-carrier protein] + L-Alanine <=> 8-Amino-7-oxononanoate + Acyl-carrier protein + CO2 (R10124, EC 2.3.1.47). Catalysed by 8-amino-7-oxononanoate synthase: D9V35_04925.
2) New starting compound: Pimeloyl-CoA => 8-Amino-7-oxononanoate. Pimeloyl-CoA + L-Alanine <=> 8-Amino-7-oxononanoate + CoA + CO2 (R03210, EC 2.3.1.47). Catalysed by 8-amino-7-oxononanoate synthase: D9V35_04925.
3) 8-Amino-7-oxononanoate => 7,8-Diaminononanoate. S-Adenosyl-L-methionine + 8-Amino-7-oxononanoate <=> S-Adenosyl-4-methylthio-2-oxobutanoate + 7,8-Diaminononanoate (R03231, EC 2.6.1.62). Catalysed by adenosylmethionine---8-amino-7-oxononanoate aminotransferase: D9V35_04930.
4) 7,8-Diaminononanoate => Dethiobiotin. ATP + 7,8-Diaminononanoate + CO2 <=> ADP + Orthophosphate + Dethiobiotin (R03182, EC 6.3.3.3). Catalysed by dethiobiotin synthetase: bioD.
5) Dethiobiotin => Biotin. Dethiobiotin + Sulfur donor + 2 S-Adenosyl-L-methionine + 2 e- + 2 H+ <=> Biotin + 2 L-Methionine + 2 5'-Deoxyadenosine (R01078, EC 2.8.1.6). Catalysed by biotin synthase: bioB (D9V35_08130).

Molybdenum cofactor biosynthesis, GTP => molybdenum cofactor (module M00880, complete in this genome):
1) GTP => (8S)-3',8-Cyclo-7,8-dihydroguanosine 5'-triphosphate. GTP + S-Adenosyl-L-methionine + Reduced acceptor <=> (8S)-3',8-Cyclo-7,8-dihydroguanosine 5'-triphosphate + 5'-Deoxyadenosine + L-Methionine + Acceptor (R09394, EC 4.1.99.22). Catalysed by GTP 3',8-cyclase: moaA (D9V35_08640).
2) (8S)-3',8-Cyclo-7,8-dihydroguanosine 5'-triphosphate => Precursor Z. (8S)-3',8-Cyclo-7,8-dihydroguanosine 5'-triphosphate + H2O <=> Precursor Z + Diphosphate (R11372, EC 4.6.1.17). Catalysed by cyclic pyranopterin monophosphate synthase: moaC (D9V35_08610).
3) Precursor Z => Molybdopterin. Precursor Z + 2 Thiocarboxy-[sulfur-carrier protein] <=> Molybdopterin + 2 Sulfur-carrier protein (R09395, EC 2.8.1.12). Catalysed by molybdopterin synthase catalytic subunit: D9V35_08620.
4) Molybdopterin => Adenylated molybdopterin. ATP + Molybdopterin <=> Diphosphate + Adenylated molybdopterin (R09726, EC 2.7.7.75). Catalysed by molybdopterin adenylyltransferase: D9V35_08635.
5) Adenylated molybdopterin => Molybdoenzyme molybdenum cofactor. Adenylated molybdopterin + Molybdate <=> Molybdoenzyme molybdenum cofactor + AMP + H2O (R09735, EC 2.10.1.1). Catalysed by molybdopterin molybdotransferase: D9V35_08630.

Adenine ribonucleotide biosynthesis, IMP => ADP,ATP (module M00049, complete in this genome):
1) IMP => N6-(1,2-Dicarboxyethyl)-AMP. GTP + IMP + L-Aspartate <=> GDP + Orthophosphate + N6-(1,2-Dicarboxyethyl)-AMP (R01135, EC 6.3.4.4). Catalysed by adenylosuccinate synthase: D9V35_01425.
2) N6-(1,2-Dicarboxyethyl)-AMP => AMP. N6-(1,2-Dicarboxyethyl)-AMP <=> Fumarate + AMP (R01083, EC 4.3.2.2). Catalysed by adenylosuccinate lyase: D9V35_04815.
3) AMP => ADP. ATP + AMP <=> 2 ADP (R00127, EC 2.7.4.3). Catalysed by adenylate kinase: D9V35_06910.
4) ADP => ATP. ATP + NDP <=> ADP + Nucleoside triphosphate (R00331, EC 2.7.4.6). Catalysed by nucleoside-diphosphate kinase: D9V35_05690.

Lipoic acid biosynthesis, plants and bacteria, octanoyl-ACP => dihydrolipoyl-E2/H (module M00881, complete in this genome):
1) Octanoyl-[acp] => [Lipoyl-carrier protein E2]-N6-octanoyl-L-lysine. Octanoyl-[acp] + Lipoyl-carrier protein E2 <=> [Lipoyl-carrier protein E2]-N6-octanoyl-L-lysine + Acyl-carrier protein (R12427, EC 2.3.1.181). Catalysed by lipoyl(octanoyl) transferase: lipB (D9V35_00665).
2) [Lipoyl-carrier protein E2]-N6-octanoyl-L-lysine => Enzyme N6-(dihydrolipoyl)lysine. [Lipoyl-carrier protein E2]-N6-octanoyl-L-lysine + [Fe-S] cluster scaffold protein carrying a [4Fe-4S]2+ cluster + 2 S-Adenosyl-L-methionine + 2 Reduced [2Fe-2S] ferredoxin + 8 H+ <=> Enzyme N6-(dihydrolipoyl)lysine + [Fe-S] cluster scaffold protein + 2 Hydrogen sulfide + 4 Fe2+ + 2 L-Methionine + 2 5'-Deoxyadenosine + 2 Oxidized [2Fe-2S] ferredoxin (R12423, EC 2.8.1.8). Catalysed by lipoyl synthase: lipA (D9V35_04845).
3) From the substrate of step 1: Octanoyl-[acp] => [Glycine cleavage system H]-N6-octanoyl-L-lysine. Octanoyl-[acp] + Glycine cleavage system H <=> [Glycine cleavage system H]-N6-octanoyl-L-lysine + Acyl-carrier protein (R12428, EC 2.3.1.181). Catalysed by lipoyl(octanoyl) transferase: lipB.
4) [Glycine cleavage system H]-N6-octanoyl-L-lysine => Dihydrolipoylprotein. [Glycine cleavage system H]-N6-octanoyl-L-lysine + [Fe-S] cluster scaffold protein carrying a [4Fe-4S]2+ cluster + 2 S-Adenosyl-L-methionine + 2 Reduced [2Fe-2S] ferredoxin + 8 H+ <=> Dihydrolipoylprotein + [Fe-S] cluster scaffold protein + 2 Hydrogen sulfide + 4 Fe2+ + 2 L-Methionine + 2 5'-Deoxyadenosine + 2 Oxidized [2Fe-2S] ferredoxin (R12424, EC 2.8.1.8). Catalysed by lipoyl synthase: lipA.

Glutathione biosynthesis, glutamate => glutathione (module M00118, complete in this genome):
1) L-Glutamate => gamma-L-Glutamyl-L-cysteine. ATP + L-Glutamate + L-Cysteine <=> ADP + Orthophosphate + gamma-L-Glutamyl-L-cysteine (R00894, EC 6.3.2.2). Catalysed by glutamate---cysteine ligase: D9V35_09155.
2) gamma-L-Glutamyl-L-cysteine => Glutathione. ATP + gamma-L-Glutamyl-L-cysteine + Glycine <=> ADP + Orthophosphate + Glutathione (R00497, EC 6.3.2.3). Catalysed by glutathione synthase: D9V35_05970.

Cobalamin biosynthesis, anaerobic, uroporphyrinogen III => sirohydrochlorin => cobyrinate a,c-diamide (module M00924, partly present):
1) Uroporphyrinogen III => Precorrin 2. 2 S-Adenosyl-L-methionine + Uroporphyrinogen III <=> 2 S-Adenosyl-L-homocysteine + Precorrin 2 (R03194, EC 2.1.1.107). Catalysed by uroporphyrin-III C-methyltransferase / precorrin-2 dehydrogenase / sirohydrochlorin ferrochelatase: cobA (D9V35_02945).
2) Precorrin 2 => Sirohydrochlorin. Precorrin 2 + NAD+ <=> Sirohydrochlorin + NADH + H+ (R03947, EC 1.3.1.76). Catalysed by uroporphyrin-III C-methyltransferase / precorrin-2 dehydrogenase / sirohydrochlorin ferrochelatase: cobA.
3) Sirohydrochlorin => Cobalt-sirohydrochlorin. Reaction R05807. No gene is listed for this step.
4) Cobalt-sirohydrochlorin => Cobalt-factor III. Cobalt-sirohydrochlorin + S-Adenosyl-L-methionine <=> Cobalt-factor III + S-Adenosyl-L-homocysteine (R05808, EC 2.1.1.151). Catalysed by precorrin-2/cobalt-factor-2 C20-methyltransferase: cobI (D9V35_07655).
5) Cobalt-factor III => Cobalt-precorrin 4. S-Adenosyl-L-methionine + Cobalt-factor III + Reduced acceptor <=> S-Adenosyl-L-homocysteine + Cobalt-precorrin 4 + Acceptor (R11580, EC 2.1.1.272). Catalysed by precorrin-3B C17-methyltransferase / cobalt-factor III methyltransferase: cobJ (D9V35_07660).
6) Cobalt-precorrin 4 => Cobalt-precorrin 5A. Cobalt-precorrin 4 + S-Adenosyl-L-methionine <=> Cobalt-precorrin 5A + S-Adenosyl-L-homocysteine (R05810, EC 2.1.1.271). Catalysed by precorrin-4/cobalt-precorrin-4 C11-methyltransferase: cobM (D9V35_07680).
7) Cobalt-precorrin 5A => Cobalt-precorrin 5B. Reaction R07772. No gene is listed for this step.
8) Cobalt-precorrin 5B => Cobalt-precorrin 6. Cobalt-precorrin 5B + S-Adenosyl-L-methionine <=> Cobalt-precorrin 6 + S-Adenosyl-L-homocysteine (R07773, EC 2.1.1.195). Catalysed by cobalt-precorrin-5B (C1)-methyltransferase: D9V35_07720.
9) Cobalt-precorrin 6 => Cobalt-dihydro-precorrin 6. Cobalt-precorrin 6 + NADH + H+ <=> Cobalt-dihydro-precorrin 6 + NAD+ (R05812, EC 1.3.1.106). Catalysed by precorrin-6A/cobalt-precorrin-6A reductase: D9V35_07665.
10) Cobalt-dihydro-precorrin 6 => Cobalt-precorrin 7. Cobalt-dihydro-precorrin 6 + S-Adenosyl-L-methionine <=> Cobalt-precorrin 7 + S-Adenosyl-L-homocysteine + CO2 (R07774, EC 2.1.1.196). Catalysed by precorrin-6B C5,15-methyltransferase / cobalt-precorrin-6B C5,C15-methyltransferase: cbiE (D9V35_07670).
11) Cobalt-precorrin 7 => Cobalt-precorrin 8. Cobalt-precorrin 7 + S-Adenosyl-L-methionine <=> Cobalt-precorrin 8 + S-Adenosyl-L-homocysteine (R07775, EC 2.1.1.289). Catalysed by precorrin-6B C5,15-methyltransferase / cobalt-precorrin-6B C5,C15-methyltransferase: cbiE.
12) Cobalt-precorrin 8 <=> Cobyrinate (R05814, EC 5.4.99.60). Catalysed by precorrin-8X/cobalt-precorrin-8 methylmutase: D9V35_07650.
13) Cobyrinate => Cob(II)yrinate a,c diamide. Cobyrinate + 2 L-Glutamine + 2 ATP + 2 H2O <=> Cob(II)yrinate a,c diamide + 2 L-Glutamate + 2 ADP + 2 Orthophosphate (R05815, EC 6.3.5.11). Catalysed by cobyrinic acid a,c-diamide synthase: D9V35_07725.

Cobalamin biosynthesis, aerobic, uroporphyrinogen III => precorrin 2 => cobyrinate a,c-diamide (module M00925, partly present):
1) Uroporphyrinogen III => Precorrin 2. Reaction R03194 (cobA), as in step 1 of module M00924.
2) Precorrin 2 => Precorrin 3A. S-Adenosyl-L-methionine + Precorrin 2 <=> S-Adenosyl-L-homocysteine + Precorrin 3A + H+ (R03948, EC 2.1.1.130). Catalysed by precorrin-2/cobalt-factor-2 C20-methyltransferase: cobI.
3) Precorrin 3A => Precorrin 3B. Precorrin 3A + Oxygen + NADH + H+ <=> Precorrin 3B + NAD+ + H2O (R05217, EC 1.14.13.83). Catalysed by precorrin-3B synthase: D9V35_07645.
4) Precorrin 3B => Precorrin 4. S-Adenosyl-L-methionine + Precorrin 3B <=> S-Adenosyl-L-homocysteine + Precorrin 4 (R05180, EC 2.1.1.131). Catalysed by precorrin-3B C17-methyltransferase / cobalt-factor III methyltransferase: cobJ.
5) Precorrin 4 => Precorrin 5. S-Adenosyl-L-methionine + Precorrin 4 <=> S-Adenosyl-L-homocysteine + Precorrin 5 (R05181, EC 2.1.1.133). Catalysed by precorrin-4/cobalt-precorrin-4 C11-methyltransferase: cobM.
6) Precorrin 5 => Precorrin 6X. Reaction R05219. No gene is listed for this step.
7) Precorrin 6X => Precorrin 6Y. Precorrin 6Y + NADP+ <=> Precorrin 6X + NADPH + H+ (R05150, EC 1.3.1.54). Catalysed by precorrin-6A/cobalt-precorrin-6A reductase: D9V35_07665.
8) Precorrin 6Y => Precorrin 8X. 2 S-Adenosyl-L-methionine + Precorrin 6Y <=> 2 S-Adenosyl-L-homocysteine + Precorrin 8X + CO2 (R05149, EC 2.1.1.132). Catalysed by precorrin-6B C5,15-methyltransferase / cobalt-precorrin-6B C5,C15-methyltransferase: cbiE.
9) Precorrin 8X <=> Hydrogenobyrinate (R05177, EC 5.4.99.61). Catalysed by precorrin-8X/cobalt-precorrin-8 methylmutase: D9V35_07650.
10) Hydrogenobyrinate => Hydrogenobyrinate a,c diamide. Hydrogenobyrinate + 2 L-Glutamine + 2 ATP + 2 H2O <=> Hydrogenobyrinate a,c diamide + 2 Orthophosphate + 2 L-Glutamate + 2 ADP (R05224, EC 6.3.5.9). Catalysed by cobyrinic acid a,c-diamide synthase: D9V35_07725.
11) Hydrogenobyrinate a,c diamide => Cob(II)yrinate a,c diamide. Hydrogenobyrinate a,c diamide + Cobalt ion + ATP + H2O <=> Cob(II)yrinate a,c diamide + Orthophosphate + ADP + H+ (R05227, EC 6.6.1.2). Catalysed by cobaltochelatase CobN: cobN (D9V35_07640); cobaltochelatase CobS: D9V35_00650; cobaltochelatase CobT: D9V35_00645.

Riboflavin biosynthesis, plants and bacteria, GTP => riboflavin/FMN/FAD (module M00125, partly present):
1) GTP => 2,5-Diamino-6-(5-phospho-D-ribosylamino)pyrimidin-4(3H)-one. GTP + 4 H2O <=> Formate + 2,5-Diamino-6-(5-phospho-D-ribosylamino)pyrimidin-4(3H)-one + 2 Orthophosphate (R00425, EC 3.5.4.25). Catalysed by 3,4-dihydroxy 2-butanone 4-phosphate synthase / GTP cyclohydrolase II: ribB (D9V35_02425).
